One subsystem of RPMI_8226 (SysBioChalmers/EnzymeConstrained_humanModels), a genome-scale metabolic model of Homo sapiens: 78 reactions and 73 genes.

reaction | equation | compartment | EC | gene rule | PMID
HMR_0448 | ATP + glycerol -> ADP + H+ + sn-glycerol-3-phosphate | mitochondria | 2.7.1.30 | GK5 or GK | 6316940
HMR_0579 | sn-glycerol-3-phosphate + acyl-CoA pool -> CoA + 1-acylglycerol-3P pool | mitochondria | 2.3.1.15 | GPAM or GPAT3 or GPAT4 or GPAT2 | 12573444, 17170135, 17389595
HMR_0580 | 1-acylglycerol-3P pool + acyl-CoA pool -> CoA + phosphatidate-CL pool | mitochondria | 2.3.1.51 | ABHD5 or AGPAT5 or AGPAT3 or AGPAT2 or MBOAT1 or LCLAT1 or AGPAT1 | 16620771
HMR_0581 | CTP + H+ + phosphatidate-CL pool -> CDP-diacylglycerol-CL pool + PPi | mitochondria | 2.7.7.41 | CDS2 or CDS1 | 1330695, 9115637
CDP-Diacylglycerol-Glycerol-3-Phosphate 3-Phosphatidyltransferase | CDP-diacylglycerol-CL pool + sn-glycerol-3-phosphate -> CMP + H+ + PGP-CL pool | mitochondria | 2.7.8.5 | PGS1 | 10799718, 12531542, 566612
HMR_0584 | H2O + PGP-CL pool -> PG-CL pool + Pi | mitochondria | 3.1.3.27 | - | 10799718, 12531542, 566612
CDP-Diacylglycerol:Phosphatidylglycerol 3-Phosphatidyltransferase | CDP-diacylglycerol-CL pool + PG-CL pool -> CL pool + CMP + H+ | mitochondria | 2.7.8.- | CRLS1 | 10799718, 12531542, 1550861, 566612, 7833797
HMR_0450 | ATP + glycerol -> ADP + H+ + sn-glycerol-3-phosphate | cytosol | 2.7.1.30 | GK5 or GK | 15845384, 6316940
HMR_0483 | sn-glycerol-3-phosphate [cytosol] + ubiquinone [mitochondria] -> DHAP [cytosol] + ubiquinol [mitochondria] | several | 1.1.5.3 | GPD2 | 11955283, 2115809, 2923620, 3338458, 340460, 8401296, 8549872, 8579375, 9171333, 9244403, 9559543
HMR_0478 | DHAP + H+ + NADPH -> NADP+ + sn-glycerol-3-phosphate | cytosol | 1.1.1.94 | GPD1 | 16460752
HMR_0482 | FAD + sn-glycerol-3-phosphate -> DHAP + FADH2 | cytosol | 1.1.5.3 | GPD2 | -
HMR_0479 | DHAP + H+ + NADH -> NAD+ + sn-glycerol-3-phosphate | cytosol | 1.1.1.8 | GPD1L or GPD1 | 17045662, 7772607
Phosphatidyl-CMP: Glycerophosphate Phosphatidyltransferase | sn-glycerol-3-phosphate + CDP-diacylglycerol-CL pool -> CMP + H+ + PGP-CL pool | cytosol | 2.7.8.11 | PGS1 | 10799718
Phosphatidylglycerol Phosphate Phosphatase (Homo Sapiens) | H2O + PGP-CL pool -> Pi + PG-CL pool | cytosol | 3.1.3.27 | PTPMT1 | 10799718
Cardiolipin Synthase (Homo Sapiens) | PG-CL pool + CDP-diacylglycerol-CL pool -> CL pool + CMP + H+ | cytosol | 2.3.1.21 | CRLS1 | 10799718
HMR_0481 | DHAP + H+ + NADH -> NAD+ + sn-glycerol-3-phosphate | peroxisome | 1.1.1.8 | GPD1L or GPD1 | 17045662, 7772607
HMR_0589 | 1-acylglycerol-3P pool + acyl-CoA pool -> CoA + phosphatidate-LD-PC pool | cytosol | 2.3.1.51 | ABHD5 or AGPAT5 or AGPAT3 or AGPAT2 or MBOAT1 or LCLAT1 or AGPAT1 | 16620771
Phosphatidate Phosphatase | H2O + phosphatidate-LD-PC pool -> 1,2-diacylglycerol-LD-PC pool + Pi | cytosol | 3.1.3.4 | LPIN2 or PLPPR2 or LPIN1 or PLPP2 or PLPP5 or PLPP3 | 8403799, 9370313
Diacylglycerol Cholinephosphotransferase | 1,2-diacylglycerol-LD-PC pool + CDP-choline -> CMP + H+ + PC-LD pool | cytosol | 2.7.8.2 | CHPT1 or CEPT1 | 3029085, 6295501
HMR_0623 | PC-LD pool + serine -> choline + PS-LD pool | cytosol | 2.7.8.29 | PTDSS1 | 10718344, 10600531
HMR_0636 | ATP + choline -> ADP + H+ + phosphocholine | cytosol | 2.7.1.32 | CHKB or CHKA | 11964179, 1618328, 199433, 9370318
HMR_0638 | CTP + H+ + phosphocholine -> CDP-choline + PPi | cytosol | 2.7.7.15 | PCYT1A | 10480912, 2557076, 8385107, 9593753
HMR_0468 | 1,2-diacylglycerol-bile-PC pool + CDP-choline -> bile-PC pool + CMP + H+ | cytosol | 2.7.8.2 | CHPT1 or CEPT1 | 3029085, 6295501
HMR_0627 | H+ + PS-LD pool -> CO2 + PE-LD pool | cytosol | 4.1.1.65 | PISD | -
HMR_0622 | PE-LD pool + serine -> ethanolamine + PS-LD pool | cytosol | 2.7.8.29 | PTDSS2 | 15052332
HMR_0648 | ATP + ethanolamine -> ADP + ethanolamine-phosphate + H+ | cytosol | 2.7.1.82 | CHKB or CHKA or ETNK1 | 216713, 9370318
HMR_0651 | CTP + ethanolamine-phosphate + H+ -> CDP-ethanolamine + PPi | cytosol | 2.7.7.14 | PCYT2 | 8385107
Ethanolaminephosphotransferase | 1,2-diacylglycerol-LD-PE pool + CDP-ethanolamine -> CMP + H+ + PE-LD pool | cytosol | 2.7.8.1 | CEPT1 or SELENOI | 17132865
Phospholipase D | H2O + PE-LD pool -> ethanolamine + H+ + phosphatidate-LD-PE pool | cytosol | 3.1.4.4 | PLD3 or PLD2 or PLD4 | 1869526
Phosphatidate Phosphatase | H2O + phosphatidate-LD-PE pool -> 1,2-diacylglycerol-LD-PE pool + Pi | cytosol | 3.1.3.4 | LPIN2 or PLPPR2 or LPIN1 or PLPP2 or PLPP5 or PLPP3 | 8403799, 9370313
HMR_0643 | H2O + PE-LD pool -> 1-acyl-PE pool + H+ + fatty acid pool | cytosol | 3.1.1.4 | PLA2G4A or PLA2G12A or PLA2G4D or JMJD7-PLA2G4B or PLAAT3 or PLA2G6 or PLA2G4B | -
HMR_0644 | 1-acyl-PE pool + acyl-CoA pool -> CoA + PE-LD pool | cytosol | 2.3.1.23 | LPCAT2 or LPCAT3 or LPCAT1 or LPCAT4 | -
S-Adenosyl-L-Methionine:Phosphatidylethanolamine N-Methyltransferase | PE-LD pool + SAM -> H+ + PE-NME-LD pool + SAH | cytosol | 2.1.1.17 | PEMT | -
S-Adenosyl-L-Methionine:Phosphatidyl-N-Methylethanolamine N-Methyltransferase | PE-NME-LD pool + SAM -> H+ + PPE-NME2-LD pool + SAH | cytosol | 2.1.1.17 | PEMT | 12431977
S-Adenosyl-L-Methionine:Phosphatidyl-N-Dimethylethanolamine N-Methyltransferase | PPE-NME2-LD pool + SAM -> H+ + PC-LD pool + SAH | cytosol | 2.1.1.17 | PEMT | 12431977
Phospholipase D | H2O + PC-LD pool -> choline + H+ + phosphatidate-LD-PC pool | cytosol | 3.1.4.4 | PLD3 or PLD2 or PLD4 or PLD6 | 10425394, 10818442, 1869526
HMR_0630 | H2O + PC-LD pool -> 2-lysolecithin pool + H+ + fatty acid pool | cytosol | 3.1.1.4 | PLA2G4A or PLA2G12A or PLA2G4D or JMJD7-PLA2G4B or PLAAT3 or PLA2G6 or PLA2G4B | 11275266, 14744027, 7356635
HMR_0632 | 2-lysolecithin pool + acyl-CoA pool -> CoA + PC-LD pool | cytosol | 2.3.1.23 | LPCAT2 or LPCAT3 or LPCAT1 or LPCAT4 | -
Phosphatidylcholine:Sterol O-Acyltransferase | cholesterol + PC-LD pool -> 2-lysolecithin pool + cholesterol-ester pool | cytosol | 2.3.1.43 | LCAT | 4335615, 4340992, 9829992
HMR_0633 | 2-lysolecithin pool + H2O -> H+ + sn-glycerol-3-PC + fatty acid pool | cytosol | 3.1.1.5 | LYPLA2 or PNPLA6 or PLA2G15 or PLA2G4A or LYPLA1 or PNPLA7 or PNPLA8 or CLCF1 | -
HMR_0635 | H2O + sn-glycerol-3-PC -> choline + H+ + sn-glycerol-3-phosphate | cytosol | 3.1.4.2 | GPCPD1 | -
Glycerophosphocholine Phosphodiesterase | H2O + sn-glycerol-3-PC -> choline + H+ + Glycerol 2-Phosphate | cytosol | 3.1.4.2 | GPCPD1 | 182119, 3829393
HMR_7597 | alkyl-glycerone-3-phosphate + 2 H+ + NADPH + fatty acid pool -> 2-acyl-1-alkyl-sn-glycero-3-phosphate + H2O + NADP+ | cytosol | - | - | -
HMR_0645 | 1-acyl-PE pool + H2O -> H+ + sn-glycerol-3-PE + fatty acid pool | cytosol | 3.1.1.5 | LYPLA2 or PNPLA6 or PLA2G15 or PLA2G4A or LYPLA1 or PNPLA7 or PNPLA8 or CLCF1 | -
HMR_0646 | H2O + sn-glycerol-3-PE -> ethanolamine + H+ + sn-glycerol-3-phosphate | cytosol | 3.1.4.2 | GPCPD1 | -
HMR_0615 | 1,2-diacylglycerol-LD-PS pool + CDP-ethanolamine -> CMP + H+ + PE-PS-LD pool | cytosol | 2.7.8.1 | CEPT1 or SELENOI | 17132865
HMR_0616 | CO2 + PE-PS-LD pool -> H+ + PS-LD pool | cytosol | 4.1.1.65 | PISD | 15052332, 6859873, 9211308
HMR_0660 | H2O + PS-LD pool -> H+ + phosphatidate-LD-PS pool + serine | cytosol | 3.1.4.4 | PLD3 or PLD2 or PLD4 | 11182251
HMR_0599 | H2O + phosphatidate-LD-PS pool -> 1,2-diacylglycerol-LD-PS pool + Pi | cytosol | 3.1.3.4 | LPIN2 or PLPPR2 or LPIN1 or PLPP2 or PLPP5 or PLPP3 | 8403799, 9370313
HMR_0590 | 1-acylglycerol-3P pool + acyl-CoA pool -> CoA + phosphatidate-LD-PE pool | cytosol | 2.3.1.51 | ABHD5 or AGPAT5 or AGPAT3 or AGPAT2 or MBOAT1 or LCLAT1 or AGPAT1 | 16620771
HMR_0591 | 1-acylglycerol-3P pool + acyl-CoA pool -> CoA + phosphatidate-LD-PS pool | cytosol | 2.3.1.51 | ABHD5 or AGPAT5 or AGPAT3 or AGPAT2 or MBOAT1 or LCLAT1 or AGPAT1 | 16620771
HMR_0592 | 1-acylglycerol-3P pool + acyl-CoA pool -> CoA + phosphatidate-LD-PI pool | cytosol | 2.3.1.51 | ABHD5 or AGPAT5 or AGPAT3 or AGPAT2 or MBOAT1 or LCLAT1 or AGPAT1 | 16620771
HMR_0600 | H2O + phosphatidate-LD-PI pool -> 1,2-diacylglycerol-LD-PI pool + Pi | cytosol | 3.1.3.4 | LPIN2 or PLPPR2 or LPIN1 or PLPP2 or PLPP5 or PLPP3 | 8403799, 9370313
HMR_0607 | CDP-diacylglycerol-LD-PI pool + PPi <-> CTP + H+ + phosphatidate-LD-PI pool | cytosol | 2.7.7.41 | CDS2 or CDS1 | 1330695, 9370329
Phosphatidate Cytidylyltransferase | CTP + H+ + phosphatidate-LD-PI pool -> CDP-diacylglycerol-LD-PI pool + PPi | cytosol | 2.7.7.41 | CDS2 or CDS1 | -
HMR_0610 | CDP-diacylglycerol-LD-PI pool + inositol -> CMP + H+ + PI pool | cytosol | 2.7.8.11 | CDIPT | 9370331
1-Acylglycerol-3-Phosphate O-Acyltransferase | 1-acylglycerol-3P pool + acyl-CoA pool -> CoA + phosphatidate-LD-SM pool | cytosol | 2.3.1.51 | ABHD5 or AGPAT5 or AGPAT3 or AGPAT2 or MBOAT1 or LCLAT1 or AGPAT1 | 16620771
Phosphatidate Phosphatase | H2O + phosphatidate-LD-SM pool -> 1,2-diacylglycerol-LD-SM pool + Pi | cytosol | 3.1.3.4 | LPIN2 or PLPPR2 or LPIN1 or PLPP2 or PLPP5 or PLPP3 | 8403799, 9370313
HMR_0594 | 1-acylglycerol-3P-bile-PC pool + acyl-CoA-bile-PC pool -> CoA + phosphatidate-bile-PC pool | cytosol | 2.3.1.51 | ABHD5 or AGPAT5 or AGPAT3 or AGPAT2 or MBOAT1 or LCLAT1 or AGPAT1 | 16620771
HMR_0602 | H2O + phosphatidate-bile-PC pool -> 1,2-diacylglycerol-bile-PC pool + Pi | cytosol | 3.1.3.4 | LPIN2 or PLPPR2 or LPIN1 or PLPP2 or PLPP5 or PLPP3 | 15258914, 17463059
HMR_0613 | CDP-diacylglycerol-LD-PI pool + inositol -> CMP + H+ + PI pool | endoplasmic reticulum | 2.7.8.11 | CDIPT | 9370331
Acetylcholinesterase | acetylcholine + H2O -> acetate + choline + H+ | cytosol | 3.1.1.7, 3.1.1.8 | BCHE | -
HMR_7591 | NADP+ + 1-acylglycerol-3P pool <-> acylglycerone-phosphate + H+ + NADPH | cytosol | 1.1.1.2 | AKR1A1 | 7669785
HMR_7594 | acylglycerone-phosphate + Hydroxy Alkyl Chain -> alkyl-glycerone-3-phosphate + H+ + fatty acid pool | peroxisome | 2.5.1.26 | AGPS | -
ATP:Glycerone Phosphotransferase | ATP + glycerone -> ADP + DHAP + H+ | extracellular | 2.7.1.29 | TKFC | -
HMR_8421 | acetylcholine + H2O -> acetate + choline + H+ | extracellular | 3.1.1.7, 3.1.1.8 | BCHE | -
HMR_8523 | H2O + PC-LD pool -> choline + H+ + phosphatidate-LD-PC pool | Golgi apparatus | 3.1.4.4 | PLD3 or PLD2 or PLD4 | -
Phosphatidate Cytidylyltransferase | CTP + H+ + phosphatidate-LD-PI pool -> PPi + CDP-diacylglycerol-LD-PI pool | mitochondria | 2.7.7.41 | CDS2 or CDS1 | -
Diacylglycerol Phosphate Kinase (Homo Sapiens) | 1,2-diacylglycerol-LD-TAG pool + ATP <-> ADP + H+ + phosphatidate-LD-TAG pool | nucleus | 2.7.1.107 | DGKZ | -
Phosphatidylethanolamine N-Methyltransferase | PE-LD pool + 3 SAM -> 3 H+ + PC-LD pool + 3 SAH | endoplasmic reticulum | 2.1.1.17 | PEMT | 9989271
HMR_8525 | H2O + PC-LD pool -> choline + H+ + phosphatidate-LD-PC pool | endoplasmic reticulum | 3.1.4.4 | PLD3 or PLD2 or PLD4 | -
Phosphatidylserine Decarboxylase | H+ + PS-LD pool -> CO2 + PE-LD pool | mitochondria | 4.1.1.65 | PISD | 15052331, 9370338
Phosphatidylethanolamine N-Methyltransferase | PE-LD pool + 3 SAM -> 3 H+ + 3 SAH + PC-LD pool | mitochondria | 2.1.1.17 | PEMT | 9989271
Alcohol Dehydrogenase (NADP+) | alkyl-glycerone-3-phosphate + H+ + NADPH -> NADP+ + 1-Alkyl-Sn-Glycerol 3-Phosphate | cytosol | 1.1.1.2 | AKR1A1 | 3615425
HMR_7611 | 2-acetyl-1-alkyl-sn-glycero-3-phosphocholine + H2O -> 1-organyl-2-lyso-sn-glycero-3-phosphocholine + acetate + H+ | cytosol | 3.1.1.47 | PAFAH1B1 or PAFAH1B3 or PAFAH2 or PAFAH1B2 | -
HMR_7613 | 1-organyl-2-lyso-sn-glycero-3-phosphocholine + acetyl-CoA -> 2-acetyl-1-alkyl-sn-glycero-3-phosphocholine + CoA | cytosol | 2.3.1.67 | LPCAT2 or LPCAT1 | -
HMR_8518 | 2-acetyl-1-alkyl-sn-glycero-3-phosphocholine + H2O -> 1-alkyl-2-lysoglycerol-3-phosphocholine + acetate + H+ | cytosol | 3.1.1.47 | PAFAH1B1 or PAFAH1B3 or PAFAH2 or PAFAH1B2 | -
HMR_8521 | 1-alkyl-2-lysoglycerol-3-phosphocholine + acetyl-CoA -> 2-acetyl-1-alkyl-sn-glycero-3-phosphocholine + CoA | cytosol | - | LPCAT2 or LPCAT1 or LPCAT4 | -

Subsystem: Glycerophospholipid metabolism